One subsystem of gel_base_model (margu2/iGEL604-GEM), a genome-scale metabolic model of an organism or community that the file does not name: 18 reactions and 12 genes.

1. Thiamin diphosphate phosphohydrolase, EC 3.6.1.15, 3.6.1.-
   H2O + Thiamin diphosphate <=> Orthophosphate + Thiamin monophosphate  (system)
   Genes: IB49_16115
   Note: Included by getKEGGModelForOrganism (using HMMs)

2. thiamin monophosphate phosphohydrolase, EC 3.1.3.1, 3.1.3.2, 3.1.3.100
   H2O + Thiamin monophosphate <=> Orthophosphate + Thiamine  (system)
   Genes: IB49_16115
   Note: Included by getKEGGModelForOrganism (using HMMs)

3. Thiamin hydrolase, EC 3.5.99.2
   H2O + Thiamine <=> H+ + 4-Amino-5-hydroxymethyl-2-methylpyrimidine + 5-(2-Hydroxyethyl)-4-methylthiazole  (system)
   Genes: IB49_13365
   Note: Included by getKEGGModelForOrganism (using HMMs)

4. ATP:4-amino-5-hydroxymethyl-2-methylpyrimidine 5-phosphotransferase, EC 2.7.1.49
   ATP + 4-Amino-5-hydroxymethyl-2-methylpyrimidine <=> ADP + 4-Amino-2-methyl-5-(phosphooxymethyl)pyrimidine  (system)
   Genes: IB49_09805
   Note: Included by getKEGGModelForOrganism (using HMMs)

5. 5-amino-1-(5-phospho-D-ribosyl)imidazole formate-lyase (decarboxylating, 4-amino-2-methyl-5-phosphomethylpyrimidine-forming), EC 4.1.99.17
   S-Adenosyl-L-methionine + Aminoimidazole ribotide <=> Formate + L-Methionine + CO + 4-Amino-2-methyl-5-(phosphooxymethyl)pyrimidine + 5'-Deoxyadenosine  (system)
   Genes: IB49_10530
   Note: Included by getKEGGModelForOrganism (using HMMs)

6. ATP:4-amino-2-methyl-5-phosphomethylpyrimidine phosphotransferase, EC 2.7.4.7
   ATP + 4-Amino-2-methyl-5-(phosphooxymethyl)pyrimidine <=> ADP + 4-Amino-5-hydroxymethyl-2-methylpyrimidine diphosphate  (system)
   Genes: IB49_09805
   Note: Included by getKEGGModelForOrganism (using HMMs)

7. 2-methyl-4-amino-5-hydroxymethylpyrimidine-diphosphate:4-methyl-5-(2-phosphoethyl)-thiazole 2-methyl-4-aminopyridine-5-methenyltransferase, EC 2.5.1.3
   4-Methyl-5-(2-phosphooxyethyl)thiazole + 4-Amino-5-hydroxymethyl-2-methylpyrimidine diphosphate <=> Diphosphate + Thiamin monophosphate  (system)
   Genes: IB49_09805
   Note: Included by getKEGGModelForOrganism (using HMMs)

8. 2-methyl-4-amino-5-hydroxymethylpyrimidine-diphosphate:2-(2-carboxy-4-methylthiazol-5-yl)ethyl phosphate 2-methyl-4-aminopyrimidine-5-methenyltransferase, EC 2.5.1.3
   4-Amino-5-hydroxymethyl-2-methylpyrimidine diphosphate + 2-(2-Carboxy-4-methylthiazol-5-yl)ethyl phosphate <=> CO2 + Diphosphate + Thiamin monophosphate  (system)
   Genes: IB49_09805
   Note: Included by getKEGGModelForOrganism (using HMMs)

9. 4-amino-5-aminomethyl-2-methylpyrimidine aminohydrolase, EC 3.5.99.2, 3.5.99.-
   H2O + 4-Amino-5-aminomethyl-2-methylpyrimidine <=> Ammonia + 4-Amino-5-hydroxymethyl-2-methylpyrimidine  (system)
   Genes: IB49_13365
   Note: Included by getKEGGModelForOrganism (using HMMs)

10. ATP:4-methyl-5-(2-hydroxyethyl)-thiazole 2-phosphotransferase, EC 2.7.1.50
   ATP + 5-(2-Hydroxyethyl)-4-methylthiazole <=> ADP + 4-Methyl-5-(2-phosphooxyethyl)thiazole  (system)
   Genes: IB49_17895
   Note: Included by getKEGGModelForOrganism (using HMMs)

11. 1-Deoxy-D-xylulose-5-phosphate pyruvate-lyase (carboxylating), EC 2.2.1.7
   Pyruvate + D-Glyceraldehyde 3-phosphate <=> CO2 + 1-Deoxy-D-xylulose 5-phosphate  (system)
   Genes: IB49_03750
   Note: Included by getKEGGModelForOrganism (using HMMs)

12. 1-deoxy-D-xylulose 5-phosphate:thiol sulfurtransferase, EC 2.8.1.10
   1-Deoxy-D-xylulose 5-phosphate + Iminoglycine + Thiocarboxy-[sulfur-carrier protein] <=> 2 H2O + Sulfur-carrier protein + 2-[(2R,5Z)-2-Carboxy-4-methylthiazol-5(2H)-ylidene]ethyl phosphate  (system)
   Genes: IB49_13400
   Note: Included by getKEGGModelForOrganism (using HMMs)

13. ATP:[sulfur-carrier protein] adenylyltransferase, EC 2.7.7.73, 2.7.7.80
   ATP + Sulfur-carrier protein <=> Diphosphate + Adenylyl-[sulfur-carrier protein]  (system)
   Genes: IB49_13405
   Note: Included by getKEGGModelForOrganism (using HMMs)

14. [enzyme]-S-sulfanyl-L-cysteine:adenylyl-[sulfur-carrier protein] sulfurtransferase, EC 2.8.1.4, 2.8.1.11
   Reduced acceptor + [Enzyme]-S-sulfanylcysteine + Adenylyl-[sulfur-carrier protein] <=> AMP + Acceptor + [Enzyme]-cysteine + Thiocarboxy-[sulfur-carrier protein]  (system)
   Genes: IB49_13405
   Note: Included by getKEGGModelForOrganism (using HMMs)

15. L-cysteine:[enzyme]-cysteine sulfurtransferase, EC 2.8.1.7
   L-Cysteine + [Enzyme]-cysteine <=> L-Alanine + [Enzyme]-S-sulfanylcysteine  (system)
   Genes: IB49_04685
   Note: Included by getKEGGModelForOrganism (using HMMs)

16. 2-(2-carboxy-4-methylthiazol-5-yl)ethyl phosphate isomerase, EC 5.3.99.10
   2-[(2R,5Z)-2-Carboxy-4-methylthiazol-5(2H)-ylidene]ethyl phosphate <=> 2-(2-Carboxy-4-methylthiazol-5-yl)ethyl phosphate  (system)
   Genes: IB49_13385
   Note: Included by getKEGGModelForOrganism (using HMMs)

17. glycine:oxygen oxidoreductase, EC 1.4.3.19
   Oxygen + Glycine <=> Hydrogen peroxide + Iminoglycine  (system)
   Genes: IB49_17395
   Note: Included by getKEGGModelForOrganism (using HMMs)

18. ADP:thiamin-diphosphate phosphotransferase, EC 2.7.4.3
   ADP + Thiamin diphosphate <=> AMP + Thiamin triphosphate  (system)
   Genes: IB49_10930
   Note: Included by getKEGGModelForOrganism (using HMMs)

Genes: IB49_16115, IB49_13365, IB49_09805, IB49_10530, IB49_17895, IB49_03750, IB49_13405, IB49_04685, IB49_17395, IB49_13385, IB49_13400, IB49_10930

Subsystem: Thiamine metabolism